One subsystem of modelGb1_bin20 (Angione-Lab/XTREAM-WP2-metabolic-modelling), a genome-scale metabolic model of an organism or community that the file does not name: 6 reactions and 6 genes.
The model file names no subsystems; reactions are grouped by the subsystem or pathway that their identifiers have in BiGG, VMH, KEGG or MetaCyc, so a group may be only a fragment of its pathway.

1. Adenylyl-sulfate kinase, EC 2.7.1.25
   Adenosine 5'-phosphosulfate + ATP => ADP + H+ + 3'-Phosphoadenylyl sulfate  (cytosol)
   Genes: NODE_46644_length_2561_cov_26_924980

2. Phosphoadenylyl-sulfate reductase (thioredoxin), EC 1.8.4.8
   3'-Phosphoadenylyl sulfate + Reduced thioredoxin => 2 H+ + Adenosine 3',5'-bisphosphate + Sulfite + Oxidized thioredoxin  (cytosol)
   Genes: NODE_108591_length_1518_cov_25_050581 or NODE_68639_length_2027_cov_18_779412

3. 3',5'-bisphosphate nucleotidase, EC 3.1.3.7, 3.1.3.97
   H2O + Adenosine 3',5'-bisphosphate => AMP + Phosphate  (cytosol)

4. Sulfite reductase (NADPH2), EC 1.8.1.2
   5 H+ + 3 NADPH + Sulfite => 3 H2O + Hydrogen sulfide + 3 NADP+  (cytosol)
   Genes: NODE_74611_length_1924_cov_25_582665

5. Alanyl aminopeptidase (cys-gly), EC 3.4.11.1, 3.4.11.2, 3.4.11.23, 3.4.13.-, 3.4.13.18
   Cys Gly + H2O => L-Cysteine + Glycine  (cytosol)
   Genes: NODE_13701_length_5223_cov_29_405766 or NODE_65532_length_2084_cov_26_361262

6. Cysteine desulfurase
   L-Cysteine <=> L-Alanine + Sulfur  (cytosol)
   Genes: NODE_13701_length_5223_cov_29_405766

Subsystem: Cysteine Metabolism